1287066.3 (emmamglass/PATHGENN): Thiamine metabolism
Organism: Enterococcus faecalis DENG1
8 reactions and 8 genes.
The model file names no subsystems; reactions are grouped by the subsystem or pathway that their identifiers have in BiGG, VMH, KEGG or MetaCyc, so a group may be only a fragment of its pathway.
The model names genes by KEGG entries, such as efl:EF62_2919. These are probably homologs, not this organism's own genes.

reaction | equation | compartment | EC | gene rule | PMID
rxn32104_c: Thiamin Hydrolase | Toxopyrimidine + 4-Methyl-5--2-hydroxyethyl-thiazole => Thiamin + H2O | cytosol | 3.5.99.2 | efl:EF62_2919 | -
rxn32226_c: Thiamine Pyrophosphokinase | ATP + Thiamin <=> AMP + TPP + H+ | cytosol | 2.7.6.2 | efl:EF62_0187 | -
rxn31790_c: Thiamin Diphosphate Phosphohydrolase | H2O + TPP <=> Phosphate + H+ + Thiamine phosphate | cytosol | 3.6.1.15 | psuu:Psuf_007680 or efl:EF62_0189 | -
rxn33098_c: Rxnqt-4191.D | Thiamine phosphate + H2O => Phosphate + H+ + Thiamin | cytosol | 3.1.3.-, 3.1.3.100, 3.1.3.2 | psuu:Psuf_007680 or efl:EF62_0189 or efl:EF62_0059 | -
rxn29006_c: Tmp-Ppase | 4-Methyl-5--2-phosphoethyl-thiazole + 4-Amino-2-methyl-5-diphosphomethylpyrimidine + H+ <=> PPi + Thiamine phosphate | cytosol | 2.5.1.3 | efn:DENG_02720 | -
rxn28046_c: Hydroxymethylpyrimidine Kinase (Phosphorylating) | ATP + Toxopyrimidine <=> ADP + H+ + 4-Amino-5-phosphomethyl-2-methylpyrimidine | cytosol | 2.7.1.49 | efi:OG1RF_12135 | -
rxn28109_c: Hydroxymethylpyrimidine Phosphokinase | 4-Amino-5-phosphomethyl-2-methylpyrimidine + ATP <=> ADP + 4-Amino-2-methyl-5-diphosphomethylpyrimidine | cytosol | 2.7.4.7 | efi:OG1RF_12135 | -
rxn31983_c: Hydroxyethylthiazole Kinase | ATP + 4-Methyl-5--2-hydroxyethyl-thiazole <=> ADP + H+ + 4-Methyl-5--2-phosphoethyl-thiazole | cytosol | 2.7.1.50 | efl:EF62_2929 | -